One subsystem of Skeletal Muscle ['T3(81360)'] (ACabbia/tissueModels-distance), a genome-scale metabolic model of an organism or community that the file does not name: 626 reactions and 152 genes (part 3 of 4).
The model file names no subsystems; reactions are grouped by the subsystem or pathway that their identifiers have in BiGG, VMH, KEGG or MetaCyc, so a group may be only a fragment of its pathway.

reaction | equation | compartment | EC | gene rule | PMID
Y+LAT2 Utilized transport | sodium(1+) [extracellular space] + L-proline [extracellular space] + L-serine [cytoplasm] -> sodium(1+) [cytoplasm] + L-proline [cytoplasm] + L-serine [extracellular space] | several | - | HGNC:11064 | -
Y+LAT2 Utilized transport | sodium(1+) [extracellular space] + L-proline [cytoplasm] + L-serine [extracellular space] -> sodium(1+) [cytoplasm] + L-proline [extracellular space] + L-serine [cytoplasm] | several | - | HGNC:11064 | -
Y+LAT2 Utilized transport | L-methionine [cytoplasm] + sodium(1+) [extracellular space] + L-proline [extracellular space] -> L-methionine [extracellular space] + sodium(1+) [cytoplasm] + L-proline [cytoplasm] | several | - | HGNC:11064 | -
Y+LAT2 Utilized transport | L-methionine [extracellular space] + sodium(1+) [extracellular space] + L-serine [cytoplasm] -> L-methionine [cytoplasm] + sodium(1+) [cytoplasm] + L-serine [extracellular space] | several | - | HGNC:11064 | -
Y+LAT2 Utilized transport | L-methionine [cytoplasm] + sodium(1+) [extracellular space] + L-serine [extracellular space] -> L-methionine [extracellular space] + sodium(1+) [cytoplasm] + L-serine [cytoplasm] | several | - | HGNC:11064 | -
Y+LAT2 Utilized transport | L-methionine [extracellular space] + sodium(1+) [extracellular space] + L-tryptophan [cytoplasm] -> L-methionine [cytoplasm] + sodium(1+) [cytoplasm] + L-tryptophan [extracellular space] | several | - | HGNC:11064 | -
Y+LAT2 Utilized transport | L-methionine [cytoplasm] + sodium(1+) [extracellular space] + L-tryptophan [extracellular space] -> L-methionine [extracellular space] + sodium(1+) [cytoplasm] + L-tryptophan [cytoplasm] | several | - | HGNC:11064 | -
Y+LAT2 Utilized transport | L-methionine [extracellular space] + sodium(1+) [extracellular space] + L-phenylalanine [cytoplasm] -> L-methionine [cytoplasm] + sodium(1+) [cytoplasm] + L-phenylalanine [extracellular space] | several | - | HGNC:11064 | -
Y+LAT2 Utilized transport | L-methionine [cytoplasm] + sodium(1+) [extracellular space] + L-phenylalanine [extracellular space] -> L-methionine [extracellular space] + sodium(1+) [cytoplasm] + L-phenylalanine [cytoplasm] | several | - | HGNC:11064 | -
Y+LAT2 Utilized transport | L-methionine [extracellular space] + sodium(1+) [extracellular space] + L-tyrosine [cytoplasm] -> L-methionine [cytoplasm] + sodium(1+) [cytoplasm] + L-tyrosine [extracellular space] | several | - | HGNC:11064 | -
Y+LAT2 Utilized transport | L-methionine [cytoplasm] + sodium(1+) [extracellular space] + L-tyrosine [extracellular space] -> L-methionine [extracellular space] + sodium(1+) [cytoplasm] + L-tyrosine [cytoplasm] | several | - | HGNC:11064 | -
Y+LAT2 Utilized transport | L-leucine [cytoplasm] + L-methionine [extracellular space] + sodium(1+) [extracellular space] -> L-leucine [extracellular space] + L-methionine [cytoplasm] + sodium(1+) [cytoplasm] | several | - | HGNC:11064 | -
Y+LAT2 Utilized transport | L-leucine [extracellular space] + sodium(1+) [extracellular space] + L-serine [cytoplasm] -> L-leucine [cytoplasm] + sodium(1+) [cytoplasm] + L-serine [extracellular space] | several | - | HGNC:11064 | -
Y+LAT2 Utilized transport | L-leucine [cytoplasm] + sodium(1+) [extracellular space] + L-serine [extracellular space] -> L-leucine [extracellular space] + sodium(1+) [cytoplasm] + L-serine [cytoplasm] | several | - | HGNC:11064 | -
Y+LAT2 Utilized transport | L-leucine [extracellular space] + L-methionine [cytoplasm] + sodium(1+) [extracellular space] -> L-leucine [cytoplasm] + L-methionine [extracellular space] + sodium(1+) [cytoplasm] | several | - | HGNC:11064 | -
Y+LAT2 Utilized transport | L-leucine [cytoplasm] + sodium(1+) [extracellular space] + L-tryptophan [extracellular space] -> L-leucine [extracellular space] + sodium(1+) [cytoplasm] + L-tryptophan [cytoplasm] | several | - | HGNC:11064 | -
Y+LAT2 Utilized transport | L-leucine [extracellular space] + sodium(1+) [extracellular space] + L-tryptophan [cytoplasm] -> L-leucine [cytoplasm] + sodium(1+) [cytoplasm] + L-tryptophan [extracellular space] | several | - | HGNC:11064 | -
Y+LAT2 Utilized transport | L-leucine [cytoplasm] + sodium(1+) [extracellular space] + L-phenylalanine [extracellular space] -> L-leucine [extracellular space] + sodium(1+) [cytoplasm] + L-phenylalanine [cytoplasm] | several | - | HGNC:11064 | -
Y+LAT2 Utilized transport | L-leucine [extracellular space] + sodium(1+) [extracellular space] + L-phenylalanine [cytoplasm] -> L-leucine [cytoplasm] + sodium(1+) [cytoplasm] + L-phenylalanine [extracellular space] | several | - | HGNC:11064 | -
Y+LAT2 Utilized transport | L-leucine [cytoplasm] + sodium(1+) [extracellular space] + L-tyrosine [extracellular space] -> L-leucine [extracellular space] + sodium(1+) [cytoplasm] + L-tyrosine [cytoplasm] | several | - | HGNC:11064 | -
Y+LAT2 Utilized transport | L-leucine [extracellular space] + sodium(1+) [extracellular space] + L-tyrosine [cytoplasm] -> L-leucine [cytoplasm] + sodium(1+) [cytoplasm] + L-tyrosine [extracellular space] | several | - | HGNC:11064 | -
Y+LAT2 Utilized transport | L-leucine [cytoplasm] + sodium(1+) [extracellular space] + L-proline [extracellular space] -> L-leucine [extracellular space] + sodium(1+) [cytoplasm] + L-proline [cytoplasm] | several | - | HGNC:11064 | -
Y+LAT2 Utilized transport | L-leucine [extracellular space] + sodium(1+) [extracellular space] + L-proline [cytoplasm] -> L-leucine [cytoplasm] + sodium(1+) [cytoplasm] + L-proline [extracellular space] | several | - | HGNC:11064 | -
Y+LAT2 Utilized transport | L-leucine [cytoplasm] + sodium(1+) [extracellular space] + L-valine [extracellular space] -> L-leucine [extracellular space] + sodium(1+) [cytoplasm] + L-valine [cytoplasm] | several | - | HGNC:11064 | -
Y+LAT2 Utilized transport | L-leucine [extracellular space] + sodium(1+) [extracellular space] + L-valine [cytoplasm] -> L-leucine [cytoplasm] + sodium(1+) [cytoplasm] + L-valine [extracellular space] | several | - | HGNC:11064 | -
Y+LAT2 Utilized transport | L-leucine [cytoplasm] + sodium(1+) [extracellular space] + L-threonine [extracellular space] -> L-leucine [extracellular space] + sodium(1+) [cytoplasm] + L-threonine [cytoplasm] | several | - | HGNC:11064 | -
Y+LAT2 Utilized transport | L-leucine [extracellular space] + sodium(1+) [extracellular space] + L-threonine [cytoplasm] -> L-leucine [cytoplasm] + sodium(1+) [cytoplasm] + L-threonine [extracellular space] | several | - | HGNC:11064 | -
Y+LAT2 Utilized transport | L-homoserine [extracellular space] + L-leucine [cytoplasm] + sodium(1+) [extracellular space] -> L-homoserine [cytoplasm] + L-leucine [extracellular space] + sodium(1+) [cytoplasm] | several | - | HGNC:11064 | -
Y+LAT2 Utilized transport | L-homoserine [cytoplasm] + sodium(1+) [extracellular space] + L-serine [extracellular space] -> L-homoserine [extracellular space] + sodium(1+) [cytoplasm] + L-serine [cytoplasm] | several | - | HGNC:11064 | -
Y+LAT2 Utilized transport | L-homoserine [extracellular space] + sodium(1+) [extracellular space] + L-serine [cytoplasm] -> L-homoserine [cytoplasm] + sodium(1+) [cytoplasm] + L-serine [extracellular space] | several | - | HGNC:11064 | -
Y+LAT2 Utilized transport | L-homoserine [cytoplasm] + L-methionine [extracellular space] + sodium(1+) [extracellular space] -> L-homoserine [extracellular space] + L-methionine [cytoplasm] + sodium(1+) [cytoplasm] | several | - | HGNC:11064 | -
Y+LAT2 Utilized transport | L-homoserine [extracellular space] + L-methionine [cytoplasm] + sodium(1+) [extracellular space] -> L-homoserine [cytoplasm] + L-methionine [extracellular space] + sodium(1+) [cytoplasm] | several | - | HGNC:11064 | -
Y+LAT2 Utilized transport | L-homoserine [cytoplasm] + sodium(1+) [extracellular space] + L-tryptophan [extracellular space] -> L-homoserine [extracellular space] + sodium(1+) [cytoplasm] + L-tryptophan [cytoplasm] | several | - | HGNC:11064 | -
Y+LAT2 Utilized transport | L-homoserine [extracellular space] + sodium(1+) [extracellular space] + L-tryptophan [cytoplasm] -> L-homoserine [cytoplasm] + sodium(1+) [cytoplasm] + L-tryptophan [extracellular space] | several | - | HGNC:11064 | -
Y+LAT2 Utilized transport | L-homoserine [cytoplasm] + sodium(1+) [extracellular space] + L-phenylalanine [extracellular space] -> L-homoserine [extracellular space] + sodium(1+) [cytoplasm] + L-phenylalanine [cytoplasm] | several | - | HGNC:11064 | -
Y+LAT2 Utilized transport | L-homoserine [extracellular space] + sodium(1+) [extracellular space] + L-phenylalanine [cytoplasm] -> L-homoserine [cytoplasm] + sodium(1+) [cytoplasm] + L-phenylalanine [extracellular space] | several | - | HGNC:11064 | -
Y+LAT2 Utilized transport | L-homoserine [cytoplasm] + sodium(1+) [extracellular space] + L-tyrosine [extracellular space] -> L-homoserine [extracellular space] + sodium(1+) [cytoplasm] + L-tyrosine [cytoplasm] | several | - | HGNC:11064 | -
Y+LAT2 Utilized transport | L-homoserine [extracellular space] + sodium(1+) [extracellular space] + L-tyrosine [cytoplasm] -> L-homoserine [cytoplasm] + sodium(1+) [cytoplasm] + L-tyrosine [extracellular space] | several | - | HGNC:11064 | -
Y+LAT2 Utilized transport | L-homoserine [cytoplasm] + L-leucine [extracellular space] + sodium(1+) [extracellular space] -> L-homoserine [extracellular space] + L-leucine [cytoplasm] + sodium(1+) [cytoplasm] | several | - | HGNC:11064 | -
Y+LAT2 Utilized transport | L-homoserine [extracellular space] + sodium(1+) [extracellular space] + L-proline [cytoplasm] -> L-homoserine [cytoplasm] + sodium(1+) [cytoplasm] + L-proline [extracellular space] | several | - | HGNC:11064 | -
Y+LAT2 Utilized transport | L-homoserine [cytoplasm] + sodium(1+) [extracellular space] + L-proline [extracellular space] -> L-homoserine [extracellular space] + sodium(1+) [cytoplasm] + L-proline [cytoplasm] | several | - | HGNC:11064 | -
Y+LAT2 Utilized transport | L-homoserine [extracellular space] + sodium(1+) [extracellular space] + L-valine [cytoplasm] -> L-homoserine [cytoplasm] + sodium(1+) [cytoplasm] + L-valine [extracellular space] | several | - | HGNC:11064 | -
Y+LAT2 Utilized transport | L-homoserine [cytoplasm] + sodium(1+) [extracellular space] + L-valine [extracellular space] -> L-homoserine [extracellular space] + sodium(1+) [cytoplasm] + L-valine [cytoplasm] | several | - | HGNC:11064 | -
Y+LAT2 Utilized transport | L-homoserine [extracellular space] + sodium(1+) [extracellular space] + L-threonine [cytoplasm] -> L-homoserine [cytoplasm] + sodium(1+) [cytoplasm] + L-threonine [extracellular space] | several | - | HGNC:11064 | -
Y+LAT2 Utilized transport | L-homoserine [cytoplasm] + sodium(1+) [extracellular space] + L-threonine [extracellular space] -> L-homoserine [extracellular space] + sodium(1+) [cytoplasm] + L-threonine [cytoplasm] | several | - | HGNC:11064 | -
Y+LAT2 Utilized transport | L-homoserine [extracellular space] + L-isoleucine [cytoplasm] + sodium(1+) [extracellular space] -> L-homoserine [cytoplasm] + L-isoleucine [extracellular space] + sodium(1+) [cytoplasm] | several | - | HGNC:11064 | -
Y+LAT2 Utilized transport | L-isoleucine [extracellular space] + L-lysinium(1+) [cytoplasm] + sodium(1+) [extracellular space] -> L-isoleucine [cytoplasm] + L-lysinium(1+) [extracellular space] + sodium(1+) [cytoplasm] | several | - | HGNC:11064 | -
Y+LAT2 Utilized transport | L-isoleucine [cytoplasm] + sodium(1+) [extracellular space] + L-threonine [extracellular space] -> L-isoleucine [extracellular space] + sodium(1+) [cytoplasm] + L-threonine [cytoplasm] | several | - | HGNC:11064 | -
Y+LAT2 Utilized transport | L-argininium(1+) [cytoplasm] + L-isoleucine [extracellular space] + sodium(1+) [extracellular space] -> L-argininium(1+) [extracellular space] + L-isoleucine [cytoplasm] + sodium(1+) [cytoplasm] | several | - | HGNC:11064 | -
Y+LAT2 Utilized transport | L-isoleucine [extracellular space] + sodium(1+) [extracellular space] + ornithine [cytoplasm] -> L-isoleucine [cytoplasm] + sodium(1+) [cytoplasm] + ornithine [extracellular space] | several | - | HGNC:11064 | -
Y+LAT2 Utilized transport | L-histidine [cytoplasm] + L-isoleucine [extracellular space] + sodium(1+) [extracellular space] -> L-histidine [extracellular space] + L-isoleucine [cytoplasm] + sodium(1+) [cytoplasm] | several | - | HGNC:11064 | -
Y+LAT2 Utilized transport | L-citrulline [cytoplasm] + L-isoleucine [extracellular space] + sodium(1+) [extracellular space] -> L-citrulline [extracellular space] + L-isoleucine [cytoplasm] + sodium(1+) [cytoplasm] | several | - | HGNC:11064 | -
L-serine/L-threonine Na-dependent exchange (Ser-L in) | sodium(1+) [extracellular space] + L-serine [extracellular space] + L-threonine [cytoplasm] -> sodium(1+) [cytoplasm] + L-serine [cytoplasm] + L-threonine [extracellular space] | several | - | HGNC:10942 or HGNC:10943 | -
L-serine/L-threonine Na-dependent exchange (Thr-L in) | sodium(1+) [extracellular space] + L-serine [cytoplasm] + L-threonine [extracellular space] -> sodium(1+) [cytoplasm] + L-serine [extracellular space] + L-threonine [cytoplasm] | several | - | HGNC:10942 or HGNC:10943 | -
L-serine via sodium symport | sodium(1+) [extracellular space] + L-serine [extracellular space] -> sodium(1+) [cytoplasm] + L-serine [cytoplasm] | several | - | HGNC:11047 or HGNC:13447 or HGNC:13448 or (HGNC:13557 and HGNC:27960) or HGNC:14679 or (HGNC:27960 and HGNC:29437) | -
Y+LAT2 Utilized transport | sodium(1+) [extracellular space] + L-serine [cytoplasm] + L-tryptophan [extracellular space] -> sodium(1+) [cytoplasm] + L-serine [extracellular space] + L-tryptophan [cytoplasm] | several | - | HGNC:11064 | -
Y+LAT2 Utilized transport | sodium(1+) [extracellular space] + L-serine [extracellular space] + L-tryptophan [cytoplasm] -> sodium(1+) [cytoplasm] + L-serine [cytoplasm] + L-tryptophan [extracellular space] | several | - | HGNC:11064 | -
Y+LAT2 Utilized transport | sodium(1+) [extracellular space] + L-phenylalanine [extracellular space] + L-serine [cytoplasm] -> sodium(1+) [cytoplasm] + L-phenylalanine [cytoplasm] + L-serine [extracellular space] | several | - | HGNC:11064 | -
L-phenylalanine transport via diffusion (extracellular to cytosol) | L-phenylalanine [extracellular space] <-> L-phenylalanine [cytoplasm] | several | - | HGNC:17027 or HGNC:23087 or HGNC:9225 | -
Y+LAT2 Utilized transport | sodium(1+) [extracellular space] + L-phenylalanine [cytoplasm] + L-serine [extracellular space] -> sodium(1+) [cytoplasm] + L-phenylalanine [extracellular space] + L-serine [cytoplasm] | several | - | HGNC:11064 | -
L-phenylalanine transport in via sodium symport | sodium(1+) [extracellular space] + L-phenylalanine [extracellular space] -> sodium(1+) [cytoplasm] + L-phenylalanine [cytoplasm] | several | - | HGNC:11047 or HGNC:11057 or HGNC:11060 or HGNC:11061 or HGNC:13447 or HGNC:13448 or (HGNC:13557 and HGNC:27960) or HGNC:14679 or (HGNC:27960 and HGNC:29437) | -
Y+LAT2 Utilized transport | sodium(1+) [extracellular space] + L-phenylalanine [cytoplasm] + L-tryptophan [extracellular space] -> sodium(1+) [cytoplasm] + L-phenylalanine [extracellular space] + L-tryptophan [cytoplasm] | several | - | HGNC:11064 | -
Y+LAT2 Utilized transport | sodium(1+) [extracellular space] + L-phenylalanine [extracellular space] + L-tryptophan [cytoplasm] -> sodium(1+) [cytoplasm] + L-phenylalanine [cytoplasm] + L-tryptophan [extracellular space] | several | - | HGNC:11064 | -
Y+LAT2 Utilized transport | sodium(1+) [extracellular space] + L-phenylalanine [cytoplasm] + L-tyrosine [extracellular space] -> sodium(1+) [cytoplasm] + L-phenylalanine [extracellular space] + L-tyrosine [cytoplasm] | several | - | HGNC:11064 | -
Y+LAT2 Utilized transport | sodium(1+) [extracellular space] + L-phenylalanine [extracellular space] + L-tyrosine [cytoplasm] -> sodium(1+) [cytoplasm] + L-phenylalanine [cytoplasm] + L-tyrosine [extracellular space] | several | - | HGNC:11064 | -
Y+LAT2 Utilized transport | sodium(1+) [extracellular space] + L-phenylalanine [cytoplasm] + L-proline [extracellular space] -> sodium(1+) [cytoplasm] + L-phenylalanine [extracellular space] + L-proline [cytoplasm] | several | - | HGNC:11064 | -
Y+LAT2 Utilized transport | sodium(1+) [extracellular space] + L-phenylalanine [extracellular space] + L-proline [cytoplasm] -> sodium(1+) [cytoplasm] + L-phenylalanine [cytoplasm] + L-proline [extracellular space] | several | - | HGNC:11064 | -
Y+LAT2 Utilized transport | sodium(1+) [extracellular space] + L-phenylalanine [cytoplasm] + L-valine [extracellular space] -> sodium(1+) [cytoplasm] + L-phenylalanine [extracellular space] + L-valine [cytoplasm] | several | - | HGNC:11064 | -
Y+LAT2 Utilized transport | sodium(1+) [extracellular space] + L-phenylalanine [extracellular space] + L-valine [cytoplasm] -> sodium(1+) [cytoplasm] + L-phenylalanine [cytoplasm] + L-valine [extracellular space] | several | - | HGNC:11064 | -
Y+LAT2 Utilized transport | sodium(1+) [extracellular space] + L-phenylalanine [cytoplasm] + L-threonine [extracellular space] -> sodium(1+) [cytoplasm] + L-phenylalanine [extracellular space] + L-threonine [cytoplasm] | several | - | HGNC:11064 | -
Y+LAT2 Utilized transport | sodium(1+) [extracellular space] + L-phenylalanine [extracellular space] + L-threonine [cytoplasm] -> sodium(1+) [cytoplasm] + L-phenylalanine [cytoplasm] + L-threonine [extracellular space] | several | - | HGNC:11064 | -
L-threonine  via sodium symport | sodium(1+) [extracellular space] + L-threonine [extracellular space] -> sodium(1+) [cytoplasm] + L-threonine [cytoplasm] | several | - | HGNC:11047 or HGNC:13447 or HGNC:13448 or (HGNC:13557 and HGNC:27960) or (HGNC:27960 and HGNC:29437) | -
Y+LAT2 Utilized transport | L-methionine [extracellular space] + sodium(1+) [extracellular space] + L-threonine [cytoplasm] -> L-methionine [cytoplasm] + sodium(1+) [cytoplasm] + L-threonine [extracellular space] | several | - | HGNC:11064 | -
Y+LAT2 Utilized transport | L-methionine [cytoplasm] + sodium(1+) [extracellular space] + L-valine [extracellular space] -> L-methionine [extracellular space] + sodium(1+) [cytoplasm] + L-valine [cytoplasm] | several | - | HGNC:11064 | -
Y+LAT2 Utilized transport | L-methionine [extracellular space] + sodium(1+) [extracellular space] + L-proline [cytoplasm] -> L-methionine [cytoplasm] + sodium(1+) [cytoplasm] + L-proline [extracellular space] | several | - | HGNC:11064 | -
Y+LAT2 Utilized transport | L-methionine [cytoplasm] + sodium(1+) [extracellular space] + L-threonine [extracellular space] -> L-methionine [extracellular space] + sodium(1+) [cytoplasm] + L-threonine [cytoplasm] | several | - | HGNC:11064 | -
Y+LAT2 Utilized transport | L-methionine [extracellular space] + sodium(1+) [extracellular space] + L-valine [cytoplasm] -> L-methionine [cytoplasm] + sodium(1+) [cytoplasm] + L-valine [extracellular space] | several | - | HGNC:11064 | -
Y+LAT2 Utilized transport | sodium(1+) [extracellular space] + L-serine [cytoplasm] + L-valine [extracellular space] -> sodium(1+) [cytoplasm] + L-serine [extracellular space] + L-valine [cytoplasm] | several | - | HGNC:11064 | -
Y+LAT2 Utilized transport | sodium(1+) [extracellular space] + L-serine [extracellular space] + L-tyrosine [cytoplasm] -> sodium(1+) [cytoplasm] + L-serine [cytoplasm] + L-tyrosine [extracellular space] | several | - | HGNC:11064 | -
Y+LAT2 Utilized transport | sodium(1+) [extracellular space] + L-serine [cytoplasm] + L-tyrosine [extracellular space] -> sodium(1+) [cytoplasm] + L-serine [extracellular space] + L-tyrosine [cytoplasm] | several | - | HGNC:11064 | -
Y+LAT2 Utilized transport | sodium(1+) [extracellular space] + L-serine [extracellular space] + L-valine [cytoplasm] -> sodium(1+) [cytoplasm] + L-serine [cytoplasm] + L-valine [extracellular space] | several | - | HGNC:11064 | -
Y+LAT2 Utilized transport | sodium(1+) [extracellular space] + L-tryptophan [cytoplasm] + L-valine [extracellular space] -> sodium(1+) [cytoplasm] + L-tryptophan [extracellular space] + L-valine [cytoplasm] | several | - | HGNC:11064 | -
L-tryptophan transport | L-tryptophan [extracellular space] <-> L-tryptophan [cytoplasm] | several | - | HGNC:17027 or HGNC:19660 | -
Y+LAT2 Utilized transport | sodium(1+) [extracellular space] + L-tryptophan [cytoplasm] + L-tyrosine [extracellular space] -> sodium(1+) [cytoplasm] + L-tryptophan [extracellular space] + L-tyrosine [cytoplasm] | several | - | HGNC:11064 | -
Y+LAT2 Utilized transport | sodium(1+) [extracellular space] + L-tryptophan [extracellular space] + L-tyrosine [cytoplasm] -> sodium(1+) [cytoplasm] + L-tryptophan [cytoplasm] + L-tyrosine [extracellular space] | several | - | HGNC:11064 | -
Y+LAT2 Utilized transport | sodium(1+) [extracellular space] + L-proline [extracellular space] + L-tryptophan [cytoplasm] -> sodium(1+) [cytoplasm] + L-proline [cytoplasm] + L-tryptophan [extracellular space] | several | - | HGNC:11064 | -
Y+LAT2 Utilized transport | sodium(1+) [extracellular space] + L-proline [cytoplasm] + L-tryptophan [extracellular space] -> sodium(1+) [cytoplasm] + L-proline [extracellular space] + L-tryptophan [cytoplasm] | several | - | HGNC:11064 | -
Y+LAT2 Utilized transport | sodium(1+) [extracellular space] + L-proline [extracellular space] + L-tyrosine [cytoplasm] -> sodium(1+) [cytoplasm] + L-proline [cytoplasm] + L-tyrosine [extracellular space] | several | - | HGNC:11064 | -
Y+LAT2 Utilized transport | sodium(1+) [extracellular space] + L-proline [cytoplasm] + L-tyrosine [extracellular space] -> sodium(1+) [cytoplasm] + L-proline [extracellular space] + L-tyrosine [cytoplasm] | several | - | HGNC:11064 | -
Y+LAT2 Utilized transport | sodium(1+) [extracellular space] + L-proline [extracellular space] + L-valine [cytoplasm] -> sodium(1+) [cytoplasm] + L-proline [cytoplasm] + L-valine [extracellular space] | several | - | HGNC:11064 | -
Y+LAT2 Utilized transport | sodium(1+) [extracellular space] + L-proline [cytoplasm] + L-valine [extracellular space] -> sodium(1+) [cytoplasm] + L-proline [extracellular space] + L-valine [cytoplasm] | several | - | HGNC:11064 | -
Y+LAT2 Utilized transport | sodium(1+) [extracellular space] + L-proline [extracellular space] + L-threonine [cytoplasm] -> sodium(1+) [cytoplasm] + L-proline [cytoplasm] + L-threonine [extracellular space] | several | - | HGNC:11064 | -
Y+LAT2 Utilized transport | sodium(1+) [extracellular space] + L-proline [cytoplasm] + L-threonine [extracellular space] -> sodium(1+) [cytoplasm] + L-proline [extracellular space] + L-threonine [cytoplasm] | several | - | HGNC:11064 | -
Y+LAT2 Utilized transport | L-lysinium(1+) [cytoplasm] + sodium(1+) [extracellular space] + L-proline [extracellular space] -> L-lysinium(1+) [extracellular space] + sodium(1+) [cytoplasm] + L-proline [cytoplasm] | several | - | HGNC:11064 | -
aspartate intake by system ASCT-1 transporter | L-aspartate(1-) [extracellular space] + sodium(1+) [extracellular space] + L-proline [cytoplasm] -> L-aspartate(1-) [cytoplasm] + sodium(1+) [cytoplasm] + L-proline [extracellular space] | several | - | HGNC:10942 | -
Y+LAT2 Utilized transport | L-argininium(1+) [cytoplasm] + sodium(1+) [extracellular space] + L-proline [extracellular space] -> L-argininium(1+) [extracellular space] + sodium(1+) [cytoplasm] + L-proline [cytoplasm] | several | - | HGNC:11064 | -
Y+LAT2 Utilized transport | sodium(1+) [extracellular space] + ornithine [cytoplasm] + L-proline [extracellular space] -> sodium(1+) [cytoplasm] + ornithine [extracellular space] + L-proline [cytoplasm] | several | - | HGNC:11064 | -
Y+LAT2 Utilized transport | L-histidine [cytoplasm] + sodium(1+) [extracellular space] + L-proline [extracellular space] -> L-histidine [extracellular space] + sodium(1+) [cytoplasm] + L-proline [cytoplasm] | several | - | HGNC:11064 | -
Y+LAT2 Utilized transport | L-citrulline [cytoplasm] + sodium(1+) [extracellular space] + L-proline [extracellular space] -> L-citrulline [extracellular space] + sodium(1+) [cytoplasm] + L-proline [cytoplasm] | several | - | HGNC:11064 | -
Y+LAT2 Utilized transport | sodium(1+) [extracellular space] + L-threonine [cytoplasm] + L-tryptophan [extracellular space] -> sodium(1+) [cytoplasm] + L-threonine [extracellular space] + L-tryptophan [cytoplasm] | several | - | HGNC:11064 | -
Y+LAT2 Utilized transport | sodium(1+) [extracellular space] + L-threonine [extracellular space] + L-tryptophan [cytoplasm] -> sodium(1+) [cytoplasm] + L-threonine [cytoplasm] + L-tryptophan [extracellular space] | several | - | HGNC:11064 | -
Y+LAT2 Utilized transport | sodium(1+) [extracellular space] + L-threonine [cytoplasm] + L-tyrosine [extracellular space] -> sodium(1+) [cytoplasm] + L-threonine [extracellular space] + L-tyrosine [cytoplasm] | several | - | HGNC:11064 | -
Y+LAT2 Utilized transport | sodium(1+) [extracellular space] + L-threonine [extracellular space] + L-tyrosine [cytoplasm] -> sodium(1+) [cytoplasm] + L-threonine [cytoplasm] + L-tyrosine [extracellular space] | several | - | HGNC:11064 | -
Y+LAT2 Utilized transport | sodium(1+) [extracellular space] + L-threonine [cytoplasm] + L-valine [extracellular space] -> sodium(1+) [cytoplasm] + L-threonine [extracellular space] + L-valine [cytoplasm] | several | - | HGNC:11064 | -
Y+LAT2 Utilized transport | sodium(1+) [extracellular space] + L-threonine [extracellular space] + L-valine [cytoplasm] -> sodium(1+) [cytoplasm] + L-threonine [cytoplasm] + L-valine [extracellular space] | several | - | HGNC:11064 | -
Y+LAT2 Utilized transport | sodium(1+) [extracellular space] + L-tyrosine [cytoplasm] + L-valine [extracellular space] -> sodium(1+) [cytoplasm] + L-tyrosine [extracellular space] + L-valine [cytoplasm] | several | - | HGNC:11064 | -
L-tyrosine transport | L-tyrosine [extracellular space] <-> L-tyrosine [cytoplasm] | several | - | HGNC:17027 | -
Y+LAT2 Utilized transport | sodium(1+) [extracellular space] + L-tyrosine [extracellular space] + L-valine [cytoplasm] -> sodium(1+) [cytoplasm] + L-tyrosine [cytoplasm] + L-valine [extracellular space] | several | - | HGNC:11064 | -
Y+LAT2 Utilized transport | L-lysinium(1+) [cytoplasm] + sodium(1+) [extracellular space] + L-valine [extracellular space] -> L-lysinium(1+) [extracellular space] + sodium(1+) [cytoplasm] + L-valine [cytoplasm] | several | - | HGNC:11064 | -
Y+LAT2 Utilized transport | sodium(1+) [extracellular space] + L-tryptophan [extracellular space] + L-valine [cytoplasm] -> sodium(1+) [cytoplasm] + L-tryptophan [cytoplasm] + L-valine [extracellular space] | several | - | HGNC:11064 | -
Y+LAT2 Utilized transport | L-argininium(1+) [cytoplasm] + sodium(1+) [extracellular space] + L-valine [extracellular space] -> L-argininium(1+) [extracellular space] + sodium(1+) [cytoplasm] + L-valine [cytoplasm] | several | - | HGNC:11064 | -
Y+LAT2 Utilized transport | sodium(1+) [extracellular space] + ornithine [cytoplasm] + L-valine [extracellular space] -> sodium(1+) [cytoplasm] + ornithine [extracellular space] + L-valine [cytoplasm] | several | - | HGNC:11064 | -
Y+LAT2 Utilized transport | L-histidine [cytoplasm] + sodium(1+) [extracellular space] + L-valine [extracellular space] -> L-histidine [extracellular space] + sodium(1+) [cytoplasm] + L-valine [cytoplasm] | several | - | HGNC:11064 | -
Y+LAT2 Utilized transport | L-citrulline [cytoplasm] + sodium(1+) [extracellular space] + L-valine [extracellular space] -> L-citrulline [extracellular space] + sodium(1+) [cytoplasm] + L-valine [cytoplasm] | several | - | HGNC:11064 | -
Y+LAT2 Utilized transport | L-lysinium(1+) [cytoplasm] + sodium(1+) [extracellular space] + L-tyrosine [extracellular space] -> L-lysinium(1+) [extracellular space] + sodium(1+) [cytoplasm] + L-tyrosine [cytoplasm] | several | - | HGNC:11064 | -
Y+LAT2 Utilized transport | L-argininium(1+) [cytoplasm] + sodium(1+) [extracellular space] + L-tyrosine [extracellular space] -> L-argininium(1+) [extracellular space] + sodium(1+) [cytoplasm] + L-tyrosine [cytoplasm] | several | - | HGNC:11064 | -
Y+LAT2 Utilized transport | sodium(1+) [extracellular space] + ornithine [cytoplasm] + L-tyrosine [extracellular space] -> sodium(1+) [cytoplasm] + ornithine [extracellular space] + L-tyrosine [cytoplasm] | several | - | HGNC:11064 | -
Y+LAT2 Utilized transport | L-histidine [cytoplasm] + sodium(1+) [extracellular space] + L-tyrosine [extracellular space] -> L-histidine [extracellular space] + sodium(1+) [cytoplasm] + L-tyrosine [cytoplasm] | several | - | HGNC:11064 | -
Y+LAT2 Utilized transport | L-citrulline [cytoplasm] + sodium(1+) [extracellular space] + L-tyrosine [extracellular space] -> L-citrulline [extracellular space] + sodium(1+) [cytoplasm] + L-tyrosine [cytoplasm] | several | - | HGNC:11064 | -
Y+LAT2 Utilized transport | L-lysinium(1+) [cytoplasm] + sodium(1+) [extracellular space] + L-threonine [extracellular space] -> L-lysinium(1+) [extracellular space] + sodium(1+) [cytoplasm] + L-threonine [cytoplasm] | several | - | HGNC:11064 | -
Y+LAT2 Utilized transport | L-argininium(1+) [cytoplasm] + sodium(1+) [extracellular space] + L-threonine [extracellular space] -> L-argininium(1+) [extracellular space] + sodium(1+) [cytoplasm] + L-threonine [cytoplasm] | several | - | HGNC:11064 | -
Y+LAT2 Utilized transport | sodium(1+) [extracellular space] + ornithine [cytoplasm] + L-threonine [extracellular space] -> sodium(1+) [cytoplasm] + ornithine [extracellular space] + L-threonine [cytoplasm] | several | - | HGNC:11064 | -
Y+LAT2 Utilized transport | L-histidine [cytoplasm] + sodium(1+) [extracellular space] + L-threonine [extracellular space] -> L-histidine [extracellular space] + sodium(1+) [cytoplasm] + L-threonine [cytoplasm] | several | - | HGNC:11064 | -
Y+LAT2 Utilized transport | L-citrulline [cytoplasm] + sodium(1+) [extracellular space] + L-threonine [extracellular space] -> L-citrulline [extracellular space] + sodium(1+) [cytoplasm] + L-threonine [cytoplasm] | several | - | HGNC:11064 | -
Y+LAT2 Utilized transport | L-lysinium(1+) [cytoplasm] + sodium(1+) [extracellular space] + L-tryptophan [extracellular space] -> L-lysinium(1+) [extracellular space] + sodium(1+) [cytoplasm] + L-tryptophan [cytoplasm] | several | - | HGNC:11064 | -
Y+LAT2 Utilized transport | L-argininium(1+) [cytoplasm] + sodium(1+) [extracellular space] + L-tryptophan [extracellular space] -> L-argininium(1+) [extracellular space] + sodium(1+) [cytoplasm] + L-tryptophan [cytoplasm] | several | - | HGNC:11064 | -
Y+LAT2 Utilized transport | sodium(1+) [extracellular space] + ornithine [cytoplasm] + L-tryptophan [extracellular space] -> sodium(1+) [cytoplasm] + ornithine [extracellular space] + L-tryptophan [cytoplasm] | several | - | HGNC:11064 | -
Y+LAT2 Utilized transport | L-histidine [cytoplasm] + sodium(1+) [extracellular space] + L-tryptophan [extracellular space] -> L-histidine [extracellular space] + sodium(1+) [cytoplasm] + L-tryptophan [cytoplasm] | several | - | HGNC:11064 | -
Y+LAT2 Utilized transport | L-citrulline [cytoplasm] + sodium(1+) [extracellular space] + L-tryptophan [extracellular space] -> L-citrulline [extracellular space] + sodium(1+) [cytoplasm] + L-tryptophan [cytoplasm] | several | - | HGNC:11064 | -
Y+LAT2 Utilized transport | L-argininium(1+) [cytoplasm] + sodium(1+) [extracellular space] + L-serine [extracellular space] -> L-argininium(1+) [extracellular space] + sodium(1+) [cytoplasm] + L-serine [cytoplasm] | several | - | HGNC:11064 | -
Y+LAT2 Utilized transport | sodium(1+) [extracellular space] + ornithine [cytoplasm] + L-serine [extracellular space] -> sodium(1+) [cytoplasm] + ornithine [extracellular space] + L-serine [cytoplasm] | several | - | HGNC:11064 | -
Y+LAT2 Utilized transport | L-histidine [cytoplasm] + sodium(1+) [extracellular space] + L-serine [extracellular space] -> L-histidine [extracellular space] + sodium(1+) [cytoplasm] + L-serine [cytoplasm] | several | - | HGNC:11064 | -
Y+LAT2 Utilized transport | L-citrulline [cytoplasm] + sodium(1+) [extracellular space] + L-serine [extracellular space] -> L-citrulline [extracellular space] + sodium(1+) [cytoplasm] + L-serine [cytoplasm] | several | - | HGNC:11064 | -
Y+LAT2 Utilized transport | L-lysinium(1+) [cytoplasm] + L-methionine [extracellular space] + sodium(1+) [extracellular space] -> L-lysinium(1+) [extracellular space] + L-methionine [cytoplasm] + sodium(1+) [cytoplasm] | several | - | HGNC:11064 | -
Y+LAT2 Utilized transport | L-argininium(1+) [cytoplasm] + L-methionine [extracellular space] + sodium(1+) [extracellular space] -> L-argininium(1+) [extracellular space] + L-methionine [cytoplasm] + sodium(1+) [cytoplasm] | several | - | HGNC:11064 | -
Y+LAT2 Utilized transport | L-methionine [extracellular space] + sodium(1+) [extracellular space] + ornithine [cytoplasm] -> L-methionine [cytoplasm] + sodium(1+) [cytoplasm] + ornithine [extracellular space] | several | - | HGNC:11064 | -
Y+LAT2 Utilized transport | L-histidine [cytoplasm] + L-methionine [extracellular space] + sodium(1+) [extracellular space] -> L-histidine [extracellular space] + L-methionine [cytoplasm] + sodium(1+) [cytoplasm] | several | - | HGNC:11064 | -
Y+LAT2 Utilized transport | L-citrulline [cytoplasm] + L-methionine [extracellular space] + sodium(1+) [extracellular space] -> L-citrulline [extracellular space] + L-methionine [cytoplasm] + sodium(1+) [cytoplasm] | several | - | HGNC:11064 | -
Y+LAT2 Utilized transport | L-lysinium(1+) [cytoplasm] + sodium(1+) [extracellular space] + L-phenylalanine [extracellular space] -> L-lysinium(1+) [extracellular space] + sodium(1+) [cytoplasm] + L-phenylalanine [cytoplasm] | several | - | HGNC:11064 | -
Y+LAT2 Utilized transport | L-argininium(1+) [cytoplasm] + sodium(1+) [extracellular space] + L-phenylalanine [extracellular space] -> L-argininium(1+) [extracellular space] + sodium(1+) [cytoplasm] + L-phenylalanine [cytoplasm] | several | - | HGNC:11064 | -
Y+LAT2 Utilized transport | sodium(1+) [extracellular space] + ornithine [cytoplasm] + L-phenylalanine [extracellular space] -> sodium(1+) [cytoplasm] + ornithine [extracellular space] + L-phenylalanine [cytoplasm] | several | - | HGNC:11064 | -
Y+LAT2 Utilized transport | L-histidine [cytoplasm] + sodium(1+) [extracellular space] + L-phenylalanine [extracellular space] -> L-histidine [extracellular space] + sodium(1+) [cytoplasm] + L-phenylalanine [cytoplasm] | several | - | HGNC:11064 | -
Y+LAT2 Utilized transport | L-citrulline [cytoplasm] + sodium(1+) [extracellular space] + L-phenylalanine [extracellular space] -> L-citrulline [extracellular space] + sodium(1+) [cytoplasm] + L-phenylalanine [cytoplasm] | several | - | HGNC:11064 | -

Subsystem: Transport, extracellular